bin3.mdl (vicru93/Community-scale-metabolic-modelling-in-AD): Alternate Carbon Metabolism
Organism: an organism or community that the file does not name
4 reactions and 8 genes.
The model file names no subsystems; reactions are grouped by the subsystem or pathway that their identifiers have in BiGG, VMH, KEGG or MetaCyc, so a group may be only a fragment of its pathway.

1. Glycerone phosphate phosphohydrolase (alkaline optimum) (rxn00743_c0), EC 3.1.3.2, 3.1.3.1
   H2O + Glycerone-phosphate -> Phosphate + Glycerone  (cytosol)
   Genes: Clostridiales_bacterium.CDS.247_mRNA and Clostridiales_bacterium.CDS.247
   Rhea 51731, 51729; KEGG R01010; MetaNetX MNXR95764

2. Maltodextrin phosphorylase (maltohexaose) (rxn08942_c0)
   Phosphate + Maltohexaose <-> Glucose-1-phosphate + Maltopentaose  (cytosol)
   Genes: Clostridiales_bacterium.CDS.914_mRNA and Clostridiales_bacterium.CDS.915_mRNA and Clostridiales_bacterium.CDS.915 and Clostridiales_bacterium.CDS.914
   MetaNetX MNXR140397, MNXR138620

3. Maltodextrin phosphorylase (maltopentaose) (rxn08941_c0)
   Phosphate + Maltopentaose <-> Glucose-1-phosphate + Maltotetraose  (cytosol)
   Genes: Clostridiales_bacterium.CDS.914_mRNA and Clostridiales_bacterium.CDS.915_mRNA and Clostridiales_bacterium.CDS.915 and Clostridiales_bacterium.CDS.914
   MetaNetX MNXR140396, MNXR138619

4. Amylomaltase (maltohexaose) (rxn08129_c0), EC 2.4.1.25
   Maltose + Maltohexaose <-> D-Glucose + Maltoheptaose  (cytosol)
   Genes: Clostridiales_bacterium.CDS.347_mRNA and Clostridiales_bacterium.CDS.347
   MetaNetX MNXR138050

Genes: Clostridiales_bacterium.CDS.914_mRNA, Clostridiales_bacterium.CDS.915_mRNA, Clostridiales_bacterium.CDS.915, Clostridiales_bacterium.CDS.914, Clostridiales_bacterium.CDS.247_mRNA, Clostridiales_bacterium.CDS.247, Clostridiales_bacterium.CDS.347_mRNA, Clostridiales_bacterium.CDS.347